One subsystem of Path2Models BMID000000140374, a genome-scale metabolic model of Pantoea ananatis (strain LMG 20103): 2 reactions and 3 genes.
The model assigns no subsystems; reactions are grouped by the KEGG pathway of their KEGG reaction, so a group may be only a fragment of its pathway. Arrows are two-way because the pipeline did not curate directions.

reaction | equation | compartment | EC | gene rule | PMID
L-tyrosine:2-oxoglutarate aminotransferase | 2-oxoglutarate + L-tyrosine zwitterion <=> 3-(4-hydroxyphenyl)pyruvate + L-glutamate | intracellular | 2.6.1.1, 2.6.1.5, 2.6.1.57, 2.6.1.9 | PANA_1370 or PANA_2469 or PANA_0267 | -
L-Tyrosine:oxygen oxidoreductase (deaminating) | H(+) + H2O + dioxygen + L-tyrosine zwitterion <=> H(+) + NH4(+) + 3-(4-hydroxyphenyl)pyruvate + hydrogen peroxide | intracellular | 1.4.3.2 | PANA_0267 or PANA_1370 or PANA_2469 | -

Genes: PANA_1370, PANA_2469, PANA_0267

Subsystem: Isoquinoline alkaloid biosynthesis